# Pyrimidine Deoxyribonucleosides Degradation (SMP0498409)

Organism: Parabacteroides goldsteinii dnLKV18
Category: Metabolite Pathway / Metabolic
Propagated by homology from SMP0002075

## Description
The degradation of deoxycytidine starts with deoxycytidine being introduced into the cytosol through either a nupG or nupC symporter. Once inside, it can can be degrade through water,a hydrogen ion and a deoxycytidien deaminsa resultin in the release of a ammonium and a a deoxyuridine. The deoxyuridine is then degraded through a uracil phosphorylase resulting in the release of a deoxyribose 1-phosphate and a uracil. The degradation of thymidine starts with thymidine being introduced into the cytosol through either a nupG or nupC symporter. Thymidine is then degrades through a phosphorylase resulting in the release of a thymine and a deoxyribose 1-phosphate.